# Cardiolipin Biosynthesis CL(18:2(9Z,12Z)/20:1(11Z)/20:1(11Z)/22:1(13Z)) (SMP0099804, PW100827)

Organism: Drosophila melanogaster
Category: Metabolic

## Reactions
1. NADH + Dihydroxyacetone phosphate + Hydrogen Ion => NAD + Glycerol 3-phosphate; enzyme: Glycerol-3-phosphate dehydrogenase [NAD(+)], cytoplasmic (Gpdh)
2. Linoleoyl-CoA + Glycerol 3-phosphate => Coenzyme A + LPA(18:2(9Z,12Z)/0:0); enzyme: BcDNA.GH07066 (mino)
3. Gondoyl-CoA + LPA(18:2(9Z,12Z)/0:0) => Coenzyme A + PA(18:2(9Z,12Z)/20:1(11Z)); enzyme: 1-acyl-sn-glycerol-3-phosphate acyltransferase (Agpat1)
4. Transport: PA(18:2(9Z,12Z)/20:1(11Z)) [Mitochondrial Outer Membrane] => PA(18:2(9Z,12Z)/20:1(11Z)) [Mitochondrial Inner Membrane]
5. Cytidine triphosphate + PA(18:2(9Z,12Z)/20:1(11Z)) => CDP-DG(18:2(9Z,12Z)/20:1(11Z)) + Pyrophosphate; enzyme: Phosphatidate cytidylyltransferase (CdsA-RA); EC 2.7.7.41
6. CDP-DG(18:2(9Z,12Z)/20:1(11Z)) + Glycerol 3-phosphate => Cytidine monophosphate + PGP(18:2(9Z,12Z)/20:1(11Z)); enzyme: CDP-diacylglycerol--glycerol-3-phosphate 3-phosphatidyltransferase (PL D); EC 2.7.8.5
7. PGP(18:2(9Z,12Z)/20:1(11Z)) + Water => PG(18:2(9Z,12Z)/20:1(11Z)) + Phosphate; enzyme: Phosphatidylglycerophosphatase and protein-tyrosine phosphatase 1 (PTPMT1)
8. PG(18:2(9Z,12Z)/20:1(11Z)) + CDP-DG(20:1(11Z)/22:1(13Z)) => Cytidine monophosphate + CL(18:2(9Z,12Z)/20:1(11Z)/20:1(11Z)/22:1(13Z)); enzyme: Probable cardiolipin synthase (CMP-forming) (CLS)

## Linked pathways
Glycolysis via Dihydroxyacetone phosphate

## Proteins
Phosphatidate cytidylyltransferase (CdsA-RA, B6IDT4); BcDNA.GH07066 (mino, Q9Y137); 1-acyl-sn-glycerol-3-phosphate acyltransferase (Agpat1, Q9VYJ4); Glycerol-3-phosphate dehydrogenase [NAD(+)], cytoplasmic (Gpdh, Q9VML0); CDP-diacylglycerol--glycerol-3-phosphate 3-phosphatidyltransferase (PL D, Q9VE36); Phosphatidylglycerophosphatase and protein-tyrosine phosphatase 1 (PTPMT1, Q9VCI6); Probable cardiolipin synthase (CMP-forming) (CLS, Q9VBN4)

## Metabolites
CDP-DG(18:2(9Z,12Z)/20:1(11Z)); CDP-DG(20:1(11Z)/22:1(13Z)); CL(18:2(9Z,12Z)/20:1(11Z)/20:1(11Z)/22:1(13Z)); Coenzyme A; Cytidine monophosphate; Cytidine triphosphate; Dihydroxyacetone phosphate; Glycerol 3-phosphate; Gondoyl-CoA; Hydrogen Ion; LPA(18:2(9Z,12Z)/0:0); Linoleoyl-CoA; NAD; NADH; PA(18:2(9Z,12Z)/20:1(11Z)); PG(18:2(9Z,12Z)/20:1(11Z)); PGP(18:2(9Z,12Z)/20:1(11Z)); Phosphate; Pyrophosphate; Water

## Description
Cardiolipin (CL) is an important component of the inner mitochondrial membrane where it constitutes about 20% of the total lipid composition. It is essential for the optimal function of numerous enzymes that are involved in mitochondrial energy metabolism (Wikipedia). Cardiolipin biosynthesis occurs mainly in the mitochondria, but there also exists an alternative synthesis route for CDP-diacylglycerol that takes place in the endoplasmic reticulum. This second route may supplement this pathway. All membrane-localized enzymes are coloured dark green in the image. First, dihydroxyacetone phosphate (or glycerone phosphate) from glycolysis is used by the cytosolic enzyme glycerol-3-phosphate dehydrogenase [NAD(+)] to synthesize sn-glycerol 3-phosphate. Second, the mitochondrial outer membrane enzyme glycerol-3-phosphate acyltransferase esterifies an acyl-group to the sn-1 position of sn-glycerol 3-phosphate to form 1-acyl-sn-glycerol 3-phosphate (lysophosphatidic acid or LPA). Third, the enzyme 1-acyl-sn-glycerol-3-phosphate acyltransferase converts LPA into phosphatidic acid (PA or 1,2-diacyl-sn-glycerol 3-phosphate) by esterifying an acyl-group to the sn-2 position of the glycerol backbone. PA is then transferred to the inner mitochondrial membrane to continue cardiolipin synthesis. Fourth, magnesium-dependent phosphatidate cytidylyltransferase catalyzes the conversion of PA into CDP-diacylglycerol. Fifth, CDP-diacylglycerol--glycerol-3-phosphate 3-phosphatidyltransferase synthesizes phosphatidylglycerophosphate (PGP). Sixth, phosphatidylglycerophosphatase and protein-tyrosine phosphatase dephosphorylates PGP to form phosphatidylglycerol (PG). Last, cardiolipin synthase catalyzes the synthesis of cardiolipin by transferring a phosphatidyl group from a second CDP-diacylglycerol to PG. It requires a divalent metal cation cofactor.

## References
PMID 21676256, PMID 22409430